Methane metabolism in Bacteroides fluxus YIT 12057
Subsystem of 763034.3 (emmamglass/ProbioticsAndWomensHealth), a genome-scale metabolic model of Bacteroides fluxus YIT 12057. It holds 7 reactions and 11 genes.
The model file names no subsystems; reactions are grouped by the subsystem or pathway that their identifiers have in BiGG, VMH, KEGG or MetaCyc, so a group may be only a fragment of its pathway.
Gene identifiers with a prefix, such as bis:DXK01_013085, appear to be sequence matches in KEGG and can belong to other species.

1. Fructose-Bisphosphate Aldolase, Putative, EC 4.1.2.13
   Glyceraldehyde3-phosphate + Glycerone-phosphate ⇌ D-fructose-1,6-bisphosphate  (cytosol)
   Genes: bis:DXK01_013085 or dov:DSCO28_33870 or bcac:CGC64_16680

2. Fructose-1,6-Bisphosphatase, Putative / D-Fructose-1,6-Bisphosphate 1-Phosphohydrolase, Putative / Fbpase, Putative, EC 3.1.3.11
   H2O + D-fructose-1,6-bisphosphate ⇌ D-fructose-6-phosphate + Phosphate  (cytosol)
   Genes: bun:Bun01g_23310

3. Phosphofructokinase, EC 2.7.1.11
   ATP + D-fructose-6-phosphate ⇌ ADP + H+ + D-fructose-1,6-bisphosphate  (cytosol)
   Genes: bis:DXK01_003635 or bhl:Bache_3312

4. 5,10-methylenetetrahydromethanopterin:glycine hydroxymethyltransferase, EC 2.1.2.-, 2.1.2.1
   H4MPT + L-Serine ⇌ 5,10-Methylenetetrahydromethanopterin + H2O + Glycine  (cytosol)
   Genes: bun:Bun01g_27000 or fnc:HMPREF0946_01282

5. carbon-monoxide,water:ferredoxin oxidoreductase, EC 1.2.7.4
   CO2 + 3 H+ + Reducedferredoxin ⇌ H2O + CO + Oxidizedferredoxin  (cytosol)
   Genes: mka:MK0084

6. S-FORMYLGLUTATHIONE-HYDROLASE-RXN, EC 3.1.2.12
   S-Formylglutathione + H2O ⇌ GSH + Formate + H+  (cytosol)
   Genes: pgi:PG_0425

7. Formate dehydrogenase (NADP+), EC 1.17.1.10, 1.2.1.43
   NADP + Formate → NADPH + CO2  (cytosol)
   Genes: daf:Desaf_1699